One subsystem of C_beijerinckii_13821 (DriesClose/Validation-PaRMMoSaHN), a genome-scale metabolic model of an organism or community that the file does not name: 15 reactions and 19 genes.

1. ATP:acetate phosphotransferase, EC 2.7.2.1
   ATP + Acetate ⇌ ADP + Acetylphosphate  (cytosol)
   Genes: EGBHEG_19490
   KEGG R00315; MetaNetX MNXR95269

2. acetyl-CoA:phosphate acetyltransferase, EC 2.3.1.8
   Phosphate + Acetyl-CoA ⇌ CoA + Acetylphosphate  (cytosol)
   Genes: EGBHEG_19485
   KEGG R00230; MetaNetX MNXR103319

3. 5,10-methylenetetrahydrofolate:NADP+ oxidoreductase, EC 1.5.1.5
   NADP + 5-10-Methylenetetrahydrofolate ⇌ NADPH + 5-10-Methenyltetrahydrofolate  (cytosol)
   Genes: EGBHEG_22050
   KEGG R01220; MetaNetX MNXR101749

4. 5,10-Methenyltetrahydrofolate 5-hydrolase(decyclizing), EC 3.5.4.9
   H2O + 5-10-Methenyltetrahydrofolate ⇌ H+ + 10-Formyltetrahydrofolate  (cytosol)
   Genes: EGBHEG_22050
   KEGG R01655; MetaNetX MNXR101748

5. Guanine aminohydrolase, EC 3.5.4.3
   H2O + H+ + Guanine → NH3 + XAN  (cytosol)
   Genes: EGBHEG_01140 or EGBHEG_25045
   KEGG R01676; MetaNetX MNXR100464

6. hypoxanthine:NAD+ oxidoreductase, EC 1.17.1.4
   H2O + NAD + HYXN ⇌ H+ + NADH + XAN  (cytosol)
   Genes: EGBHEG_01185 or EGBHEG_01195 or EGBHEG_01200 or EGBHEG_25080 or EGBHEG_25085 or EGBHEG_25115
   KEGG R01768; MetaNetX MNXR100747

7. 5-Formiminotetrahydrofolate ammonia-lyase (cyclizing), EC 4.3.1.4
   2 H+ + 5-Formiminotetrahydrofolate → NH3 + 5-10-Methenyltetrahydrofolate  (cytosol)
   Genes: EGBHEG_18440
   KEGG R02302; MetaNetX MNXR99667

8. L-serine ammonia-lyase, EC 4.3.1.17, 4.2.1.13
   L-Serine → Pyruvate + NH3  (cytosol)
   Genes: EGBHEG_08835 and EGBHEG_08840
   KEGG R00220, R00223; MetaNetX MNXR104339

9. pyruvate ferredoxin oxidoreductase, EC 1.2.7.1, 1.2.7.2
   H+ + CO2 + Acetyl-CoA + 2 Reducedferredoxin ⇌ Pyruvate + CoA + 2 Oxidizedferredoxin  (cytosol)
   Genes: EGBHEG_20805

10. PDH2, EC 1.2.7.1, 1.2.7.2
   2 H+ + Pyruvate + CoA + FMN → CO2 + Acetyl-CoA + FMNH2  (cytosol)
   Genes: EGBHEG_20805

11. 2-oxobutanoate:ferredoxin 2-oxidoreductase (CoA-propionylating), EC 1.2.7.1, 1.2.7.2
   CoA + 2-Oxobutyrate + 2 Oxidizedferredoxin → H+ + CO2 + Propionyl-CoA + 2 Reducedferredoxin  (cytosol)
   Genes: EGBHEG_01145 or EGBHEG_12370 or EGBHEG_13010

12. L-Serine hydro-lyase (deaminating), EC 4.3.1.17, 4.2.1.13
   L-Serine ⇌ H2O + Dehydroalanine  (cytosol)
   Genes: EGBHEG_08835 and EGBHEG_08840
   KEGG R00590; MetaNetX MNXR104344

13. 2-Aminoacrylate aminohydrolase, EC 4.3.1.17, 4.2.1.13
   H2O + Dehydroalanine → Pyruvate + NH3  (cytosol)
   Genes: EGBHEG_08835 and EGBHEG_08840
   KEGG R08698; MetaNetX MNXR94778

14. 5,10-Methylenetetrahydrofolate:glycine hydroxymethyltransferase, EC 2.1.2.1
   H2O + Glycine + 5-10-Methylenetetrahydrofolate ⇌ L-Serine + Tetrahydrofolate  (cytosol)
   Genes: EGBHEG_00590
   KEGG R00945; MetaNetX MNXR100142

15. 5,10-methylenetetrahydromethanopterin:glycine hydroxymethyltransferase, EC 2.1.2.1
   L-Serine + H4MPT → H2O + Glycine + 5,10-Methylenetetrahydromethanopterin  (cytosol)
   Genes: EGBHEG_00590

Subsystem: purine nucleobases degradation II (anaerobic)